PHAs Metabolism in an organism or community that the file does not name
Subsystem of SRR9220502.asm1 (Gibbons-Lab/2021_microbiome_course_data), a genome-scale metabolic model of an organism or community that the file does not name. It holds 73 reactions and 3 genes.
The model file names no subsystems; reactions are grouped by the subsystem or pathway that their identifiers have in BiGG, VMH, KEGG or MetaCyc, so a group may be only a fragment of its pathway.

reaction | equation | compartment | EC | gene rule | PMID
3 Hydroxyacyl ACPCoA Transacylase | (R)-3-Hydroxyoctanoyl-[acyl-carrier protein] + CoA ⇌ Acyl carrier protein + (R)-Hydroxyoctanoyl-CoA | cytosol | - | - | -
R hydroxy acyl CoA thioesterase  C80 | (R)-Hydroxyoctanoyl-CoA + H2O → 3 hydroxyoctanoic acid + CoA + H+ | cytosol | - | k141_127_42 | -
R 3 Hydroxyacid Acyl CoA Synthetase  C80 | 3 hydroxyoctanoic acid + ATP + CoA → (R)-Hydroxyoctanoyl-CoA + AMP + Diphosphate | cytosol | - | k141_30_167 | -
3R  3 Hydroxyacyl CoANADP oxidoreductase | 3-Oxooctanoyl-CoA + H+ + NADPH ⇌ (R)-Hydroxyoctanoyl-CoA + NADP+ | cytosol | 1.1.1.36 | k141_18_67 | -
R 3 Hydroxyacid Acyl CoA Synthetase  C40 | ATP + (R)-3-Hydroxybutanoate + CoA → (R)-3-Hydroxybutyryl-CoA + AMP + Diphosphate | cytosol | - | k141_30_167 | -
3 Hydroxy 4 Acetylthiobutanoyl CoA Hydrolase | 3 Hydroxy 4 acetylthiobutanyl CoA + H2O → 3 Hydroxy 4 acetylthiobutanoic acid + CoA + H+ | cytosol | - | k141_127_42 | -
3R  3 Hydroxyacyl CoANADP oxidoreductase | 3-Oxodecanoyl-CoA + H+ + NADPH ⇌ (R)-Hydroxydecanoyl-CoA + NADP+ | cytosol | 1.1.1.36 | k141_18_67 | -
R hydroxy acyl CoA thioesterase  C100 | (R)-Hydroxydecanoyl-CoA + H2O → 3 hydroxydecanoic acid + CoA + H+ | cytosol | - | k141_127_42 | -
R 3 Hydroxyacid Acyl CoA Synthetase  C100 | 3 hydroxydecanoic acid + ATP + CoA → (R)-Hydroxydecanoyl-CoA + AMP + Diphosphate | cytosol | - | k141_30_167 | -
3R  3 Hydroxyacyl CoANADP oxidoreductase | 3 oxo 4Z decenoyl CoA + H+ + NADPH ⇌ 3 Hydroxy 4Z decenoyl CoA + NADP+ | cytosol | - | k141_18_67 | -
3 hydroxyacyl Coa dehydratase   R  3 hydroxy  4Z  decenyl CoA | 3 Hydroxy 4Z decenoyl CoA ⇌ 2 trans 4 cis decadienoyl CoA + H2O | cytosol | - | - | -
R hydroxy phenyl acyl CoA thioesterase  C101 | 3 Hydroxy 4Z decenoyl CoA + H2O → 3 Hydroxy 4Z decenic acid + CoA + H+ | cytosol | - | k141_127_42 | -
R 3 Hydroxyacid Acyl CoA Synthetase  C101 | 3 Hydroxy 4Z decenic acid + ATP + CoA → 3 Hydroxy 4Z decenoyl CoA + AMP + Diphosphate | cytosol | - | k141_30_167 | -
R  Hydroxyacyl CoANADP oxidoreductase | 3-Oxododecanoyl-CoA + H+ + NADPH ⇌ (R)-3-Hydroxydodecanoyl-CoA + NADP+ | cytosol | - | k141_18_67 | -
R hydroxy acyl CoA thioesterase  C120 | (R)-3-Hydroxydodecanoyl-CoA + H2O → 3 Hydroxydodecanoic acid + CoA + H+ | cytosol | - | k141_127_42 | -
R 3 Hydroxyacid Acyl CoA Synthetase  C120 | 3 Hydroxydodecanoic acid + ATP + CoA → (R)-3-Hydroxydodecanoyl-CoA + AMP + Diphosphate | cytosol | - | k141_30_167 | -
R  Hydroxyacyl CoANADP oxidoreductase | 3 oxo 5Z dodedecenyl CoA + H+ + NADPH ⇌ (R)-Hydroxydodecanoyl-5-en-CoA + NADP+ | cytosol | - | k141_18_67 | -
R hydroxy acyl CoA thioesterase  C121 | (R)-Hydroxydodecanoyl-5-en-CoA + H2O → 3 Hydroxydodecanoic 5 en acid + CoA + H+ | cytosol | - | k141_127_42 | -
R 3 Hydroxyacid Acyl CoA Synthetase  C121 | 3 Hydroxydodecanoic 5 en acid + ATP + CoA → (R)-Hydroxydodecanoyl-5-en-CoA + AMP + Diphosphate | cytosol | - | k141_30_167 | -
R  Hydroxyacyl CoANADP oxidoreductase | 3 oxo 6Z dodedecenyl CoA + H+ + NADPH ⇌ 3 hydroxy 6Z dodedecenyl CoA + NADP+ | cytosol | - | k141_18_67 | -
R hydroxy acyl CoA thioesterase  C121d6 | 3 hydroxy 6Z dodedecenyl CoA + H2O → 3 Hydroxydodecanoic 6 en acid + CoA + H+ | cytosol | - | k141_127_42 | -
R 3 Hydroxyacid Acyl CoA Synthetase  C121d6 | 3 Hydroxydodecanoic 6 en acid + ATP + CoA → 3 hydroxy 6Z dodedecenyl CoA + AMP + Diphosphate | cytosol | - | k141_30_167 | -
3R  3 Hydroxyacyl CoANADP oxidoreductase | 3-Oxotetradecanoyl-CoA + H+ + NADPH ⇌ (R)-3-hydroxytetradecanoyl-coa + NADP+ | cytosol | 1.1.1.36 | k141_18_67 | -
R hydroxy acyl CoA thioesterase  C140 | (R)-3-hydroxytetradecanoyl-coa + H2O → 3 Hydroxytetradecanoic acid + CoA + H+ | cytosol | - | k141_127_42 | -
R 3 Hydroxyacid Acyl CoA Synthetase  C140 | 3 Hydroxytetradecanoic acid + ATP + CoA → (R)-3-hydroxytetradecanoyl-coa + AMP + Diphosphate | cytosol | - | k141_30_167 | -
R  Hydroxyacyl CoANADP oxidoreductase | 3 oxo 5Z tetradecenyl CoA + H+ + NADPH ⇌ 3 hydroxy 5Z tetradecenyl CoA + NADP+ | cytosol | - | k141_18_67 | -
R hydroxy acyl CoA thioesterase  C141 | 3 hydroxy 5Z tetradecenyl CoA + H2O → 3 hydroxy 5Z tetradecenic acid + CoA + H+ | cytosol | - | k141_127_42 | -
R 3 Hydroxyacid Acyl CoA Synthetase  C141 | 3 hydroxy 5Z tetradecenic acid + ATP + CoA → 3 hydroxy 5Z tetradecenyl CoA + AMP + Diphosphate | cytosol | - | k141_30_167 | -
R  Hydroxyacyl CoANADP oxidoreductase | 3 oxo 7Z tetradecenyl CoA + H+ + NADPH ⇌ (R)-3-hydroxy-cis-myristol-7-eoyl-CoA + NADP+ | cytosol | - | k141_18_67 | -
R hydroxy acyl CoA thioesterase  C141 | (R)-3-hydroxy-cis-myristol-7-eoyl-CoA + H2O → 3 hydroxy cis myristol 7 en + CoA + H+ | cytosol | - | k141_127_42 | -
R 3 Hydroxyacid Acyl CoA Synthetase  C141 | 3 hydroxy cis myristol 7 en + ATP + CoA → (R)-3-hydroxy-cis-myristol-7-eoyl-CoA + AMP + Diphosphate | cytosol | - | k141_30_167 | -
R  Hydroxyacyl CoANADP oxidoreductase | 3 oxo 5Z 8Z tetradec dienyl CoA + H+ + NADPH ⇌ 3 hydroxy 5Z 8Z tetradecedienyl CoA + NADP+ | cytosol | - | k141_18_67 | -
R hydroxy acyl CoA thioesterase  C142 | 3 hydroxy 5Z 8Z tetradecedienyl CoA + H2O → 3 hydroxy 5Z 8Z tetradecedienic acid + CoA + H+ | cytosol | - | k141_127_42 | -
R 3 Hydroxyacid Acyl CoA Synthetase  C142 | 3 hydroxy 5Z 8Z tetradecedienic acid + ATP + CoA → 3 hydroxy 5Z 8Z tetradecedienyl CoA + AMP + Diphosphate | cytosol | - | k141_30_167 | -
3R  3 Hydroxyacyl CoANADP oxidoreductase | 3-Oxohexanoyl-CoA + H+ + NADPH ⇌ (R)-Hydroxyhexanoyl-CoA + NADP+ | cytosol | 1.1.1.36 | k141_18_67 | -
R hydroxy acyl CoA thioesterase  C60 | (R)-Hydroxyhexanoyl-CoA + H2O → 3 hydroxyhexanoic acid + CoA + H+ | cytosol | - | k141_127_42 | -
R 3 Hydroxyacid Acyl CoA Synthetase  C60 | 3 hydroxyhexanoic acid + ATP + CoA → (R)-Hydroxyhexanoyl-CoA + AMP + Diphosphate | cytosol | - | k141_30_167 | -
3R  3 Hydroxyacyl CoANADP oxidoreductase | 3 oxoheptanoyl CoA + H+ + NADPH ⇌ 3 Hydroxyheptanoyl CoA + NADP+ | cytosol | - | k141_18_67 | -
R hydroxy acyl CoA thioesterase  C70 | 3 Hydroxyheptanoyl CoA + H2O → 3 hydroxyheptanoic acid + CoA + H+ | cytosol | - | k141_127_42 | -
R 3 Hydroxyacid Acyl CoA Synthetase  C70 | 3 hydroxyheptanoic acid + ATP + CoA → 3 Hydroxyheptanoyl CoA + AMP + Diphosphate | cytosol | - | k141_30_167 | -
3R  3 Hydroxyacyl CoANADP oxidoreductase | 3 Oxononanoyl CoA + H+ + NADPH ⇌ 3 Hydroxynonanoyl CoA + NADP+ | cytosol | - | k141_18_67 | -
R hydroxy acyl CoA thioesterase  C90 | 3 Hydroxynonanoyl CoA + H2O → 3 hydroxynonanoic acid + CoA + H+ | cytosol | - | k141_127_42 | -
R 3 Hydroxyacid Acyl CoA Synthetase  C90 | 3 hydroxynonanoic acid + ATP + CoA → 3 Hydroxynonanoyl CoA + AMP + Diphosphate | cytosol | - | k141_30_167 | -
R  Hydroxyacyl CoANADP oxidoreductase | 3 Oxophenyldecanoyl CoA + H+ + NADPH ⇌ 3 Hydroxyphenyldecanoyl CoA + NADP+ | cytosol | - | k141_18_67 | -
R hydroxy phenyl acyl CoA thioesterase  Phenyl C100 | 3 Hydroxyphenyldecanoyl CoA + H2O → 3 Hydroxy 10 phenyldecanoic acid + CoA + H+ | cytosol | - | k141_127_42 | -
R 3 Hydroxyacid Acyl CoA Synthetase  Phenyl C100 | 3 Hydroxy 10 phenyldecanoic acid + ATP + CoA → 3 Hydroxyphenyldecanoyl CoA + AMP + Diphosphate | cytosol | - | k141_30_167 | -
R  Hydroxyacyl CoANADP oxidoreductase | 3 Oxophenylbutanoyl CoA + H+ + NADPH ⇌ 3 Hydroxyphenylbutanoyl CoA + NADP+ | cytosol | - | k141_18_67 | -
R hydroxy phenyl acyl CoA thioesterase  Phenyl C40 | 3 Hydroxyphenylbutanoyl CoA + H2O → 3 Hydroxyphenylbutanoic acid + CoA + H+ | cytosol | - | k141_127_42 | -
R 3 Hydroxyacid Acyl CoA Synthetase  Phenyl C40 | 3 Hydroxyphenylbutanoic acid + ATP + CoA → 3 Hydroxyphenylbutanoyl CoA + AMP + Diphosphate | cytosol | - | k141_30_167 | -
R  Hydroxyacyl CoANADP oxidoreductase | 3 Oxophenylpentanoyl CoA + H+ + NADPH ⇌ 3 Hydroxyphenylpentanoyl CoA + NADP+ | cytosol | - | k141_18_67 | -
R hydroxy phenyl acyl CoA thioesterase  Phenyl C50 | 3 Hydroxyphenylpentanoyl CoA + H2O → 3 Hydroxy 5 phenylpentanoic acic + CoA + H+ | cytosol | - | k141_127_42 | -
R 3 Hydroxyacid Acyl CoA Synthetase  Phenyl C50 | 3 Hydroxy 5 phenylpentanoic acic + ATP + CoA → 3 Hydroxyphenylpentanoyl CoA + AMP + Diphosphate | cytosol | - | k141_30_167 | -
R  Hydroxyacyl CoANADP oxidoreductase | 3 Oxophenylhexanoyl CoA + H+ + NADPH ⇌ 3 Hydroxyphenylhexanoyl CoA + NADP+ | cytosol | - | k141_18_67 | -
R hydroxy phenyl acyl CoA thioesterase  Phenyl C60 | 3 Hydroxyphenylhexanoyl CoA + H2O → 3 Hydroxy 6 phenylhexanoic acid + CoA + H+ | cytosol | - | k141_127_42 | -
R 3 Hydroxyacid Acyl CoA Synthetase  Phenyl C60 | 3 Hydroxy 6 phenylhexanoic acid + ATP + CoA → 3 Hydroxyphenylhexanoyl CoA + AMP + Diphosphate | cytosol | - | k141_30_167 | -
R  Hydroxyacyl CoANADP oxidoreductase | 3 Oxophenylheptanoyl CoA + H+ + NADPH ⇌ 3 Hydroxyphenylheptanoyl CoA + NADP+ | cytosol | - | k141_18_67 | -
R hydroxy phenyl acyl CoA thioesterase  Phenyl C70 | 3 Hydroxyphenylheptanoyl CoA + H2O → 3 Hydroxy 7 phenylheptanoic acid + CoA + H+ | cytosol | - | k141_127_42 | -
R 3 Hydroxyacid Acyl CoA Synthetase  Phenyl C70 | 3 Hydroxy 7 phenylheptanoic acid + ATP + CoA → 3 Hydroxyphenylheptanoyl CoA + AMP + Diphosphate | cytosol | - | k141_30_167 | -
R  Hydroxyacyl CoANADP oxidoreductase | 3 Oxophenyloctanoyl CoA + H+ + NADPH ⇌ 3 Hydroxyphenyloctanoyl CoA + NADP+ | cytosol | - | k141_18_67 | -
R hydroxy phenyl acyl CoA thioesterase  Phenyl C80 | 3 Hydroxyphenyloctanoyl CoA + H2O → 3 Hydroxy 8 phenyloctanoic acid + CoA + H+ | cytosol | - | k141_127_42 | -
R 3 Hydroxyacid Acyl CoA Synthetase  Phenyl C80 | 3 Hydroxy 8 phenyloctanoic acid + ATP + CoA → 3 Hydroxyphenyloctanoyl CoA + AMP + Diphosphate | cytosol | - | k141_30_167 | -
R  Hydroxyacyl CoANADP oxidoreductase | 3 Oxophenylnonanoyl CoA + H+ + NADPH ⇌ 3 Hydroxyphenylnonanoyl CoA + NADP+ | cytosol | - | k141_18_67 | -
R hydroxy phenyl acyl CoA thioesterase  Phenyl C90 | 3 Hydroxyphenylnonanoyl CoA + H2O → 3 Hydroxy 9 phenylnonanoic acid + CoA + H+ | cytosol | - | k141_127_42 | -
R 3 Hydroxyacid Acyl CoA Synthetase  Phenyl C90 | 3 Hydroxy 9 phenylnonanoic acid + ATP + CoA → 3 Hydroxyphenylnonanoyl CoA + AMP + Diphosphate | cytosol | - | k141_30_167 | -
R  Hydroxyacyl CoANADP oxidoreductase | 3 Oxo 6 acetylthiohexanoyl CoA + H+ + NADPH ⇌ 3 Hydroxy 6 acetylthiohexanoyl CoA + NADP+ | cytosol | - | k141_18_67 | -
R hydroxy acetylthio acyl CoA thioesterase  Acetylthio C60 | 3 Hydroxy 6 acetylthiohexanoyl CoA + H2O → 3 Hydroxy 6acetylthiohexanoic acid + CoA + H+ | cytosol | - | k141_127_42 | -
R 3 Hydroxyacid Acyl CoA Synthetase  Acetylthio C60 | 3 Hydroxy 6acetylthiohexanoic acid + ATP + CoA → 3 Hydroxy 6 acetylthiohexanoyl CoA + AMP + Diphosphate | cytosol | - | k141_30_167 | -
R 3 Hydroxyacid Acyl CoA Synthetase  C160 | 3 Hydroxyhexadecanoic acid + ATP + CoA → 3 Hydroxyhexadecanoyl CoA + AMP + Diphosphate | cytosol | - | k141_30_167 | -
R hydroxy acyl CoA thioesterase  C160 | 3 Hydroxyhexadecanoyl CoA + H2O → 3 Hydroxyhexadecanoic acid + CoA + H+ | cytosol | - | k141_127_42 | -
R 3 Hydroxyacid Acyl CoA Synthetase  C50 | 3 Hydroxypentanoic acid + ATP + CoA → 3 Hydroxpypentoyl CoA + AMP + Diphosphate | cytosol | - | k141_30_167 | -
R hydroxy acyl CoA thioesterase  C50 | 3 Hydroxpypentoyl CoA + H2O → 3 Hydroxypentanoic acid + CoA + H+ | cytosol | - | k141_127_42 | -
R 3 Hydroxyacid Acyl CoA Synthetase  Acetylthio C40 | 3 Hydroxy 4 acetylthiobutanoic acid + ATP + CoA → 3 Hydroxy 4 acetylthiobutanyl CoA + AMP + Diphosphate | cytosol | - | k141_30_167 | -
R hydroxy acetylthio acyl CoA thioesterase  Acetylthio C40 | 3 Hydroxy 4 acetylthiobutanyl CoA + H2O → 3 Hydroxy 4 acetylthiobutanoic acid + CoA + H+ | cytosol | - | k141_127_42 | -

Genes: k141_30_167, k141_127_42, k141_18_67